One subsystem of KBase model GCF_002234495.1, a genome-scale metabolic model of Arenibacter algicola: 10 reactions and 5 genes.
The model file names no subsystems; reactions are grouped by the subsystem or pathway that their identifiers have in BiGG, VMH, KEGG or MetaCyc, so a group may be only a fragment of its pathway.

reaction | equation | compartment | EC | gene rule | PMID
(R)-Mevalonate:NADP+ oxidoreductase (CoA acylating) | 2 NADPH + 2 H+ + HMG-CoA -> 2 NADP + CoA + Mevalonic acid | cytosol | 1.1.1.34 | - | -
ATP:(R)-mevalonate 5-phosphotransferase | ATP + Mevalonic acid <-> ADP + H+ + 5-phosphomevalonate | cytosol | 2.7.1.36 | AREALGSMS7_RS03900 | -
ATP:(R)-5-phosphomevalonate phosphotransferase | ATP + H+ + 5-phosphomevalonate -> ADP + 5-diphosphomevalonate | cytosol | 2.7.4.2 | - | -
ATP:(R)-5-diphosphomevalonate carboxy-lyase (adding ATP; isopentenyl-diphosphate-forming) | ATP + 5-diphosphomevalonate -> ADP + Phosphate + CO2 + Isopentenyldiphosphate | cytosol | 4.1.1.33 | AREALGSMS7_RS03895 | -
trans,trans-Farnesyl-diphosphate:isopentenyl-diphosphate farnesyltranstransferase | Isopentenyldiphosphate + Farnesyldiphosphate -> PPi + H+ + Geranylgeranyl diphosphate | cytosol | 2.5.1.29 | AREALGSMS7_RS07825 | -
Isopentenyl-diphosphate delta3-delta2-isomerase | Isopentenyldiphosphate <-> DMAPP | cytosol | 5.3.3.2 | AREALGSMS7_RS24350 | -
Dimethylallyl-diphosphate:isopentenyl-diphosphate | Isopentenyldiphosphate + DMAPP -> PPi + H+ + Geranyldiphosphate | cytosol | 2.5.1.1 | AREALGSMS7_RS07825 | -
Geranyl-diphosphate:isopentenyl-diphosphate geranyltrans-transferase | Isopentenyldiphosphate + Geranyldiphosphate -> PPi + H+ + Farnesyldiphosphate | cytosol | 2.5.1.10 | AREALGSMS7_RS07825 | -
Undecaprenyl diphosphate synthase | 8 Isopentenyldiphosphate + Farnesyldiphosphate <-> 8 PPi + 8 H+ + Bactoprenyl diphosphate | cytosol | 2.5.1.31 | AREALGSMS7_RS11975 | -
(2E,6E)-farnesyl-diphosphate:isopentenyl-diphosphate farnesyltranstransferase (adding 3 isopentenyl units) | 3 Isopentenyldiphosphate + Farnesyldiphosphate -> 3 PPi + 3 H+ + all-trans-Hexaprenyl diphosphate | cytosol | 2.5.1.83 | - | -

Subsystem: Terpenoid backbone biosynthesis